A KEGG organism pathway
Organism: Brucella anthropi ATCC 49188 (Prokaryotes > Bacteria > Alphaproteobacteria > Brucella)
Genes are placed on KEGG's reference pathway by orthology. The organism may not use every step.

## Reaction sequence 1 (genes listed for only part of it)
(1) UDP-N-acetyl-alpha-D-glucosamine => UDP-3-O-(3-hydroxytetradecanoyl)-N-acetylglucosamine. (3R)-3-Hydroxytetradecanoyl-[acyl-carrier protein] + UDP-N-acetyl-alpha-D-glucosamine <=> Acyl-carrier protein + UDP-3-O-(3-hydroxytetradecanoyl)-N-acetylglucosamine (R04567, EC 2.3.1.129). Catalysed by UDP-N-acetylglucosamine acyltransferase: Oant_2039.
(2) UDP-3-O-(3-hydroxytetradecanoyl)-N-acetylglucosamine => UDP-3-O-(3-hydroxytetradecanoyl)-D-glucosamine. UDP-3-O-(3-hydroxytetradecanoyl)-N-acetylglucosamine + H2O <=> UDP-3-O-(3-hydroxytetradecanoyl)-D-glucosamine + Acetate (R04587, EC 3.5.1.108). Catalysed by UDP-3-O-[3-hydroxymyristoyl] N-acetylglucosamine deacetylase: Oant_1751.
(3) UDP-3-O-(3-hydroxytetradecanoyl)-D-glucosamine => UDP-2,3-bis(3-hydroxytetradecanoyl)glucosamine. UDP-3-O-(3-hydroxytetradecanoyl)-D-glucosamine + (3R)-3-Hydroxytetradecanoyl-[acyl-carrier protein] <=> UDP-2,3-bis(3-hydroxytetradecanoyl)glucosamine + Acyl-carrier protein (R04550, EC 2.3.1.191). Catalysed by UDP-3-O-[3-hydroxymyristoyl] glucosamine N-acyltransferase: Oant_2037.
(4) UDP-2,3-bis(3-hydroxytetradecanoyl)glucosamine => Lipid X. UDP-2,3-bis(3-hydroxytetradecanoyl)glucosamine + H2O <=> UMP + Lipid X (R04549, EC 3.6.1.54). Catalysed by UDP-2,3-diacylglucosamine hydrolase: Oant_2040.
(5) UDP-2,3-bis(3-hydroxytetradecanoyl)glucosamine + Lipid X => Lipid A disaccharide. UDP-2,3-bis(3-hydroxytetradecanoyl)glucosamine + Lipid X <=> UDP + Lipid A disaccharide (R04606, EC 2.4.1.182). Catalysed by lipid-A-disaccharide synthase: Oant_2041.
(6) Lipid A disaccharide => 2,3,2'3'-Tetrakis(3-hydroxytetradecanoyl)-D-glucosaminyl-1,6-beta-D-glucosamine 1,4'-bisphosphate. ATP + Lipid A disaccharide <=> ADP + 2,3,2'3'-Tetrakis(3-hydroxytetradecanoyl)-D-glucosaminyl-1,6-beta-D-glucosamine 1,4'-bisphosphate (R04657, EC 2.7.1.130). Catalysed by tetraacyldisaccharide 4'-kinase: Oant_3047.
(7) 2,3,2'3'-Tetrakis(3-hydroxytetradecanoyl)-D-glucosaminyl-1,6-beta-D-glucosamine 1,4'-bisphosphate => 3-Deoxy-D-manno-octulosonyl-lipid IV(A). 2,3,2'3'-Tetrakis(3-hydroxytetradecanoyl)-D-glucosaminyl-1,6-beta-D-glucosamine 1,4'-bisphosphate + CMP-3-deoxy-D-manno-octulosonate <=> 3-Deoxy-D-manno-octulosonyl-lipid IV(A) + CMP (R04658, EC 2.4.99.12). Catalysed by 3-deoxy-D-manno-octulosonic-acid transferase: Oant_3046.
(8) 3-Deoxy-D-manno-octulosonyl-lipid IV(A) => KDO2-lipid IVA. 3-Deoxy-D-manno-octulosonyl-lipid IV(A) + CMP-3-deoxy-D-manno-octulosonate <=> KDO2-lipid IVA + CMP (R05074, EC 2.4.99.13). Catalysed by 3-deoxy-D-manno-octulosonic-acid transferase: Oant_3046.
(9) KDO2-lipid IVA => Lauroyl-KDO2-lipid IV(A). Dodecanoyl-[acyl-carrier protein] + KDO2-lipid IVA <=> Lauroyl-KDO2-lipid IV(A) + Acyl-carrier protein (R05146, EC 2.3.1.241). Catalysed by Kdo2-lipid IVA lauroyltransferase/acyltransferase: Oant_2375.
(10) Lauroyl-KDO2-lipid IV(A) => KDO2-lipid A. Reaction R05075. No gene is listed for this step.

## Further reactions
1-Dephospho-KDO2-lipid A => 1-PEtN-KDO2-lipid A. Phosphatidylethanolamine + 1-Dephospho-KDO2-lipid A <=> Diacylglycerol + 1-PEtN-KDO2-lipid A (R12202, EC 2.7.8.43). Catalysed by lipid A ethanolaminephosphotransferase: Oant_1018.
KDO2-lipid A => KDO2-lipid A 1-(2-aminoethyl diphosphate). Phosphatidylethanolamine + KDO2-lipid A <=> Diacylglycerol + KDO2-lipid A 1-(2-aminoethyl diphosphate) (R11555, EC 2.7.8.43). Catalysed by lipid A ethanolaminephosphotransferase: Oant_1018.
KDO2-lipid A 1-(2-aminoethyl diphosphate) => KDO2-lipid A 1,4'-bis(2-aminoethyl diphosphate). Phosphatidylethanolamine + KDO2-lipid A 1-(2-aminoethyl diphosphate) <=> Diacylglycerol + KDO2-lipid A 1,4'-bis(2-aminoethyl diphosphate) (R11557, EC 2.7.8.43). Catalysed by lipid A ethanolaminephosphotransferase: Oant_1018.
Octadecanoyl-[acyl-carrier protein] + H. pylori KDO2-lipid IVA <=> Stearoyl-KDO2-lipid IVA + Acyl-carrier protein (R12193, EC 2.3.1.-). Catalysed by Kdo2-lipid IVA lauroyltransferase/acyltransferase: Oant_2375.
3-Deoxy-D-manno-octulosonyl-lipid IV(A) + CMP-3-deoxy-D-manno-octulosonate <=> Di[3-deoxy-D-manno-octulosonyl]-lipid IV(A) + CMP (R06285, EC 2.4.99.13). Catalysed by 3-deoxy-D-manno-octulosonic-acid transferase: Oant_3046.

## Other genes on the map
Oant_0609: O-antigen polymerase [K02847; EC 2.4.99.26]

This pathway is Lipopolysaccharide biosynthesis - Brucella anthropi ATCC 49188.
KEGG pathway oan00540
Class: Metabolism > Glycan biosynthesis and metabolism
